One subsystem of filtered-Reactions.tbl (DriesClose/Validation-PaRMMoSaHN), a genome-scale metabolic model of an organism or community that the file does not name: 39 reactions and 12 genes.

reaction | equation | compartment | EC | gene rule | PMID
acetyl-CoA:phosphate acetyltransferase | Phosphate + Acetyl-CoA ⇌ CoA + Acetylphosphate | cytosol | 2.3.1.8 | NOEMGP_01585 | -
2-phospho-D-glycerate hydro-lyase (phosphoenolpyruvate-forming) | 2-Phospho-D-glycerate ⇌ H2O + Phosphoenolpyruvate | cytosol | 4.2.1.11 | NOEMGP_00515 | -
ATP:pyruvate 2-O-phosphotransferase | H+ + ADP + Phosphoenolpyruvate → Pyruvate + ATP | cytosol | 2.7.1.40 | NOEMGP_21165 | -
(S)-Lactate:NAD+ oxidoreductase | NAD + L-Lactate ⇌ Pyruvate + H+ + NADH | cytosol | 1.1.1.27 | NOEMGP_18285 | -
GTP:pyruvate 2-O-phosphotransferase | H+ + Phosphoenolpyruvate + GDP → Pyruvate + GTP | cytosol | 2.7.1.40 | NOEMGP_21165 | -
CTP:pyruvate 2-O-phosphotransferase | H+ + Phosphoenolpyruvate + CDP → Pyruvate + CTP | cytosol | 2.7.1.40 | NOEMGP_21165 | -
UTP:pyruvate 2-O-phosphotransferase | H+ + UDP + Phosphoenolpyruvate → Pyruvate + UTP | cytosol | 2.7.1.40 | NOEMGP_21165 | -
ITP:pyruvate 2-O-phosphotransferase | H+ + Phosphoenolpyruvate + IDP → Pyruvate + ITP | cytosol | 2.7.1.40 | NOEMGP_21165 | -
dATP:pyruvate 2-O-phosphotransferase | H+ + Phosphoenolpyruvate + dADP → Pyruvate + dATP | cytosol | 2.7.1.40 | NOEMGP_21165 | -
dGTP:pyruvate 2-O-phosphotransferase | H+ + Phosphoenolpyruvate + dGDP → Pyruvate + dGTP | cytosol | 2.7.1.40 | NOEMGP_21165 | -
NTP:pyruvate O2-phosphotransferase | H+ + Phosphoenolpyruvate + NDP → Pyruvate + NTP | cytosol | 2.7.1.40 | NOEMGP_21165 | -
Ethanol:NAD+ oxidoreductase | NAD + Ethanol ⇌ H+ + NADH + Acetaldehyde | cytosol | 1.1.1.1 | NOEMGP_11310 or NOEMGP_12045 | -
D-glucose-6-phosphate aldose-ketose-isomerase | D-glucose-6-phosphate ⇌ D-fructose-6-phosphate | cytosol | 5.3.1.9 | NOEMGP_13320 | -
beta-D-Glucose 6-phosphate ketol-isomerase | beta-D-Glucose 6-phosphate ⇌ D-fructose-6-phosphate | cytosol | 5.3.1.9 | NOEMGP_13320 | -
D-glucose-6-phosphate:NADP+ 1-oxidoreductase | NADP + D-glucose-6-phosphate ⇌ H+ + NADPH + 6-phospho-D-glucono-1-5-lactone | cytosol | 1.1.1.49 | NOEMGP_11825 | -
beta-D-Glucose-6-phosphate:NADP+ 1-oxoreductase | NADP + beta-D-Glucose 6-phosphate ⇌ H+ + NADPH + 6-phospho-D-glucono-1-5-lactone | cytosol | 1.1.1.49 | NOEMGP_11825 | -
D-glucose-6-phosphate:NADP+ 1-oxidoreductase | NADP + 6-O-phosphonato-alpha-D-glucopyranose ⇌ H+ + NADPH + 6-phospho-D-glucono-1-5-lactone | cytosol | 1.1.1.49 | NOEMGP_11825 | -
Glycerol:NAD+ oxidoreductase | NAD + Glycerol ⇌ H+ + NADH + D-Glyceraldehyde | cytosol | 1.1.1.1 | NOEMGP_11310 or NOEMGP_12045 | -
D-Glyceraldehyde-3-phosphate:NAD+ oxidoreductase(phosphorylating) | Phosphate + NAD + Glyceraldehyde3-phosphate ⇌ H+ + NADH + 1,3-Bisphospho-D-glycerate | cytosol | 1.2.1.12 | NOEMGP_21550 | -
ATP:3-phospho-D-glycerate 1-phosphotransferase | ATP + 3-Phosphoglycerate ⇌ ADP + 1,3-Bisphospho-D-glycerate | cytosol | 2.7.2.3 | NOEMGP_21555 | -
Retinol:NAD+ oxidoreductase | NAD + Retinol ⇌ H+ + NADH + Retinal | cytosol | 1.1.1.1 | NOEMGP_11310 or NOEMGP_12045 | -
Propane-1,3-diol:NAD+ 1-oxidoreductase | H+ + NADH + Propanal ⇌ NAD + Optal | cytosol | 1.1.1.1 | NOEMGP_07960 or NOEMGP_11310 or NOEMGP_12045 or NOEMGP_14250 | -
Phenylethylalcohol:NAD+ oxidoreductase | NAD + 2-phenylethanol ⇌ H+ + NADH + alpha-Tolualdehyde | cytosol | 1.1.1.1 | NOEMGP_11310 or NOEMGP_12045 | -
alpha-D-Glucose 6-phosphate ketol-isomerase | D-glucose-6-phosphate ⇌ beta-D-Glucose 6-phosphate | cytosol | 5.3.1.9 | NOEMGP_13320 | -
3-Mercaptolactate:NAD+ oxidoreductase | NAD + 3-Mercaptolactate ⇌ H+ + NADH + Mercaptopyruvate | cytosol | 1.1.1.27 | NOEMGP_18285 | -
3-Phospho-D-erythronate hydro-lyase | 3-Phospho-D-erythronate ⇌ H2O + Phosphoenol-4-deoxy-3-tetrulosonate | cytosol | 4.2.1.11 | NOEMGP_00515 | -
4-Hydroxyphenylethanol:NAD+ oxidoreductase | NAD + Tyrosol ⇌ H+ + NADH + 4-Hydroxyphenylacetaldehyde | cytosol | 1.1.1.1 | NOEMGP_11310 or NOEMGP_12045 | -
rxn03282 | NAD + 5beta-Cholestane-3alpha,7alpha,26-triol ⇌ H+ + NADH + 3alpha,7alpha-Dihydroxy-5beta-cholestan-26-al | cytosol | 1.1.1.1 | NOEMGP_11310 or NOEMGP_12045 | -
3,4-Dihydroxyphenylethyleneglycol:NAD+ oxidoreductase | NAD + 3,4-Dihydroxyphenylethyleneglycol ⇌ H+ + NADH + 3,4-Dihydroxymandelaldehyde | cytosol | 1.1.1.1 | NOEMGP_11310 or NOEMGP_12045 | -
3-Methylbutanol:NAD(P) oxidoreductase | NAD + Isoamyl alcohol ⇌ H+ + NADH + 3-Methylbutanal | cytosol | 1.1.1.1 | NOEMGP_11310 or NOEMGP_12045 | -
1-hydroxymethylnaphthalene:NAD+ oxidoreductase | NAD + 1-Naphthalenemethanol ⇌ H+ + NADH + 1-Naphthaldehyde | cytosol | 1.1.1.1 | NOEMGP_11310 or NOEMGP_12045 | -
(2-naphthyl)methanol:NAD+ oxidoreductase | NAD + (2-Naphthyl)methanol ⇌ H+ + NADH + 2-Naphthaldehyde | cytosol | 1.1.1.1 | NOEMGP_11310 or NOEMGP_12045 | -
Trichloroethanol:NAD+ oxidoreductase | H+ + NADH + Chloral hydrate → H2O + NAD + Trichloroethanol | cytosol | 1.1.1.1 | NOEMGP_11310 or NOEMGP_12045 | -
alcophosphamide:NAD+ oxidoreductase | H+ + NADH + Aldophosphamide ⇌ NAD + Alcophosphamide | cytosol | 1.1.1.1 | NOEMGP_11310 or NOEMGP_12045 | -
2-phenyl-1,3-propanediol monocarbamate:NAD+ oxidoreductase | NAD + 2-Phenyl-1,3-propanediol monocarbamate ⇌ H+ + NADH + 3-Carbamoyl-2-phenylpropionaldehyde | cytosol | 1.1.1.1 | NOEMGP_11310 or NOEMGP_12045 | -
4-hydroxy-5-phenyltetrahydro-1,3-oxazin-2-one:NAD+ oxidoreductase | NAD + 4-Hydroxy-5-phenyltetrahydro-1,3-oxazin-2-one ⇌ H+ + NADH + 5-Phenyl-1,3-oxazinane-2,4-dione | cytosol | 1.1.1.1 | NOEMGP_11310 or NOEMGP_12045 | -
trans-3-Chloro-2-propene-1-ol:NAD+ oxidoreductase | NAD + trans-3-Chloro-2-propene-1-ol ⇌ H+ + NADH + 3-Chloroallyl aldehyde | cytosol | 1.1.1.1 | NOEMGP_11310 or NOEMGP_12045 | -
cis-3-Chloro-2-propene-1-ol:NAD+ oxidoreductase | NAD + cis-3-Chloro-2-propene-1-ol ⇌ H+ + NADH + cis-3-Chloroallyl aldehyde | cytosol | 1.1.1.1 | NOEMGP_11310 or NOEMGP_12045 | -
alpha-D-Glucose 6-phosphate ketol-isomerase | 6-O-phosphonato-alpha-D-glucopyranose ⇌ 6-O-phosphonato-beta-D-fructofuranose | cytosol | 5.3.1.9 | NOEMGP_13320 | -

Subsystem: heterolactic fermentation